One subsystem of AGORA2 Enterococcus faecalis Merz96, a genome-scale metabolic model of Enterococcus faecalis Merz96, version 2.01: 3 reactions and 2 genes.

1. 4-oxalocrotonate tautomerase, EC 5.3.2.6
   2-Hydroxymuconate <-> 4-Oxalocrotonate  (cytosol)
   Genes: EFGG_RS13545

2. 4-Oxalocrotonate decarboxylase
   H2O + H+ + 4-Oxalocrotonate <-> 4-Hydroxy-2-oxopentanoate + CO2  (cytosol)
   Genes: WP_002368266.1

3. 4-hydroxy-3-polyprenylbenzoate carboxy-lyase
   2-Polyprenylphenol + CO2 <-> 4-Hydroxy-3-polyprenylbenzoate + H+  (cytosol)
   Genes: WP_002368266.1

Subsystem: Benzoate degradation